One subsystem of SRR22360833_bin.13 (ParkinsonLab/Chicken_microbiome), a genome-scale metabolic model of an organism or community that the file does not name: 25 reactions and 1 gene.

- H2O + NADP + 2,5-Dioxopentanoate ⇌ 2 H+ + 2-Oxoglutarate + NADPH in the cytosol. 2,5-dioxopentanoate:NADP+ 5-oxidoreductase (EC 1.2.1.3, 1.1.1.70), encoded by k141_169840_2058_3320. KEGG R00264; MetaNetX MNXR106443.
- H2O + NAD + Acetaldehyde → 2 H+ + NADH + Acetate in the cytosol. Acetaldehyde:NAD+ oxidoreductase (EC 1.2.1.3, 1.1.1.70), encoded by k141_169840_2058_3320. KEGG R00710; MetaNetX MNXR95749.
- 2 H+ + NADH + beta-Alanine ⇌ H2O + NAD + 3-Aminopropanal in the cytosol. 3-aminopropanal:NAD+ oxidoreductase (EC 1.2.1.3, 1.1.1.70), encoded by k141_169840_2058_3320. KEGG R00904; MetaNetX MNXR95748.
- H2O + NAD + D-Glyceraldehyde → 2 H+ + NADH + Glycerate in the cytosol. D-Glyceraldehyde:NAD+ oxidoreductase (EC 1.2.1.3, 1.1.1.70), encoded by k141_169840_2058_3320. KEGG R01752; MetaNetX MNXR100310.
- H2O + NADP + 4-Aminobutanal → 2 H+ + NADPH + GABA in the cytosol. 4-Aminobutyraldehyde:NAD+ oxidoreductase (EC 1.2.1.3, 1.1.1.70), encoded by k141_169840_2058_3320. KEGG R01986; MetaNetX MNXR94991.
- H2O + NAD + 4-Aminobutanal → 2 H+ + NADH + GABA in the cytosol. 4-aminobutanal:NAD+ 1-oxidoreductase (EC 1.2.1.3, 1.1.1.70), encoded by k141_169840_2058_3320. KEGG R02549; MetaNetX MNXR95191.
- H2O + NAD + Indoleacetaldehyde ⇌ 2 H+ + NADH + Indoleacetate in the cytosol. Indole-3-acetaldehyde:NAD+ oxidoreductase (EC 1.2.1.3, 1.1.1.70), encoded by k141_169840_2058_3320. KEGG R02678; MetaNetX MNXR95744.
- H2O + NAD + 2-Propyn-1-al ⇌ 2 H+ + NADH + Propynoate in the cytosol. 2-Propyn-1-al:NAD+ oxidoreductase (EC 1.2.1.3, 1.1.1.70), encoded by k141_169840_2058_3320. KEGG R02940; MetaNetX MNXR107839.
- 2 H2O + NAD + Glucurone → 3 H+ + NADH + D-Glucarate in the cytosol. D-Glucuronolactone:NAD+ oxidoreductase (EC 1.2.1.3, 1.1.1.70), encoded by k141_169840_2058_3320. KEGG R02957; MetaNetX MNXR95753.
- H2O + NAD + 4-Trimethylammoniobutanal ⇌ 2 H+ + NADH + gamma-butyrobetaine in the cytosol. 4-Trimethylammoniobutanal:NAD+ 1-oxidoreductase (EC 1.2.1.3, 1.1.1.70), encoded by k141_169840_2058_3320. KEGG R03283; MetaNetX MNXR108074.
- H2O + NAD + Protocatechuatealdehyde ⇌ 2 H+ + NADH + Homoprotocatechuate in the cytosol. 3,4-Dihydroxyphenylacetaldehyde:NAD+ oxidoreductase (EC 1.2.1.3, 1.1.1.70), encoded by k141_169840_2058_3320. KEGG R03300; MetaNetX MNXR94831.
- H2O + NAD + 3-Oxo-2-methylpropanoate ⇌ 2 H+ + NADH + Methylmalonate in the cytosol. (S)-Methylmalonate semialdehyde:NAD+ oxidoreductase (EC 1.2.1.3, 1.1.1.70), encoded by k141_169840_2058_3320.
- H2O + NAD + Imidazole acetaldehyde ⇌ 2 H+ + NADH + 4-Imidazoleacetate in the cytosol. Imidazole acetaldehyde:NAD+ oxidoreductase (EC 1.2.1.3, 1.1.1.70), encoded by k141_169840_2058_3320. KEGG R04065; MetaNetX MNXR95745.
- H2O + NAD + 3alpha,7alpha-Dihydroxy-5beta-cholestan-26-al ⇌ 2 H+ + NADH + 3alpha,7alpha-Dihydroxy-5beta-cholestanate in the cytosol. 3alpha,7alpha-Dihydroxy-5beta-cholestan-26-al:NAD+ oxidoreductase (EC 1.2.1.3, 1.1.1.70), encoded by k141_169840_2058_3320. KEGG R04506; MetaNetX MNXR108934.
- H2O + NAD + 3,4-Dihydroxymandelaldehyde ⇌ 2 H+ + NADH + Dihydroxymandelic acid in the cytosol. 3,4-Dihydroxymandelaldehyde:NAD+ oxidoreductase (EC 1.2.1.3, 1.1.1.70), encoded by k141_169840_2058_3320. KEGG R04882; MetaNetX MNXR109188.
- H2O + NAD + 3-Methoxy-4-hydroxyphenylglycolaldehyde ⇌ 2 H+ + NADH + Vanillylmandelic acid in the cytosol. 3-Methoxy-4-hydroxyphenylglycolaldehyde:NAD+ oxidoreductase (EC 1.2.1.3, 1.1.1.70), encoded by k141_169840_2058_3320. KEGG R04891; MetaNetX MNXR109196.
- H2O + NAD + 5-Hydroxyindoleacetaldehyde ⇌ 2 H+ + NADH + 5-Hydroxyindoleacetate in the cytosol. 5-Hydroxyindoleacetaldehyde:NAD+ oxidoreductase (EC 1.2.1.3, 1.1.1.70), encoded by k141_169840_2058_3320. KEGG R04903; MetaNetX MNXR109205.
- H2O + NAD + N4-Acetylaminobutanal ⇌ 2 H+ + NADH + 4-Acetamidobutanoate in the cytosol. N4-Acetylaminobutanal:NAD+ oxidoreductase (EC 1.2.1.3, 1.1.1.70), encoded by k141_169840_2058_3320. KEGG R05050; MetaNetX MNXR101805.
- H2O + NAD + 2-Chloroethanal ⇌ 2 H+ + NADH + Chloroacetic acid in the cytosol. Chloroacetaldehyde:NAD+ oxidoreductase (EC 1.2.1.3, 1.1.1.70), encoded by k141_169840_2058_3320. KEGG R05286; MetaNetX MNXR109457.
- H2O + NAD + Perillaldehyde ⇌ 2 H+ + NADH + Perillic acid in the cytosol. Aldehyde:NAD+ oxidoreductase (EC 1.2.1.3, 1.1.1.70), encoded by k141_169840_2058_3320. KEGG R06366; MetaNetX MNXR110183.
- H2O + NAD + octanal ⇌ 2 H+ + NADH + octanoate in the cytosol. 1-octanal dehydrogenase (NAD+) (EC 1.2.1.3, 1.1.1.70), encoded by k141_169840_2058_3320. MetaNetX MNXR95760.
- H2O + NAD + 1-Octanal ⇌ 2 H+ + NADH + octanoate in the cytosol. fatty aldehyde dehydrogenase (EC 1.2.1.3, 1.1.1.70), encoded by k141_169840_2058_3320.
- H2O + Acetaldehyde + NADP → 2 H+ + Acetate + NADPH in the cytosol. aldehyde dehydrogenase, putative / antiquitin, putative (EC 1.2.1.3, 1.1.1.70), encoded by k141_169840_2058_3320.
- H2O + NAD + 3-Butyn-1-al ⇌ 2 H+ + NADH + 3-Butynoate in the cytosol. 3-Butyn-1-al:NAD+ oxidoreductase (EC 1.2.1.3, 1.1.1.70), encoded by k141_169840_2058_3320.
- H2O + NAD + 2-Oxopropanal → 2 H+ + Pyruvate + NADH in the cytosol. ALDEHYDE DEHYDROGENASE (EC 1.2.1.3, 1.1.1.70), encoded by k141_169840_2058_3320.

Subsystem: octane oxidation